Ca_iYZ766_16-Jun-2014 (riyeyan/iCac-F1ATPase): Purine and pyrimidine metabolism
Organism: Clostridium acetobutylicum ATCC 824
116 reactions and 57 genes.

1. 2 3 Cyclic UMP 3 nucleotidohydrolase, EC 3.1.4.16
   2',3'-Cyclic UMP + H2O -> 3'-UMP + H+  (cytoplasm)
   Genes: CAC0353

2. 2 3 Cyclic CMP 3 nucleotidohydrolase, EC 3.1.4.16
   2',3'-Cyclic CMP + H2O -> 3'-CMP + H+  (cytoplasm)
   Genes: CAC0353

3. 2 3 Cyclic AMP 3 nucleotidohydrolase, EC 3.1.4.16
   2',3'-Cyclic AMP + H2O -> 3'-AMP + H+  (cytoplasm)
   Genes: CAC0353

4. Adenosine Deaminase, EC 3.5.4.4
   Adenosine + H2O + H+ -> Inosine + Ammonia  (cytoplasm)
   Genes: CAC3005

5. Inosine phosphate alpha D ribosyltransferase, EC 2.4.2.1
   Inosine + Orthophosphate <-> H+ + Hypoxanthine + alpha-D-Ribose 1-phosphate  (cytoplasm)
   Genes: CAC2064

6. Hypoxanthine Phosphoribosyltransferase, EC 2.4.2.8
   IMP + Diphosphate <-> Hypoxanthine + 5-Phospho-alpha-D-ribose 1-diphosphate  (cytoplasm)
   Genes: CAC3203

7. Deoxyinosine orthophosphate ribosyltransferase, EC 2.4.2.1
   Deoxyinosine + Orthophosphate <-> 2-Deoxy-D-ribose 1-phosphate + H+ + Hypoxanthine  (cytoplasm)
   Genes: CAC2064

8. Deoxyuridine Orthophosphate Ribosyltransferase, EC 2.4.2.1
   Deoxyuridine + Orthophosphate <-> 2-Deoxy-D-ribose 1-phosphate + H+ + Uracil  (cytoplasm)
   Genes: CAC2064

9. Deoxyadenosine orthophosphate ribosyltransferase, EC 2.4.2.1
   2-Deoxy-D-ribose 1-phosphate + Adenine + H+ <-> Deoxyadenosine + Orthophosphate  (cytoplasm)
   Genes: CAC2064

10. ATP deoxyadenosine 5 phosphotransferase, EC 2.7.1.76
   ATP + Deoxyadenosine -> ADP + dAMP + H+  (cytoplasm)

11. ATP dAMP phosphotransferase, EC 2.7.4.3
   ATP + dAMP + H+ <-> ADP + dADP  (cytoplasm)
   Genes: CAC3112

12. Nucleoside Diphosphate Kinase ATPdADP, EC 2.7.4.6
   ATP + dADP <-> ADP + dATP  (cytoplasm)
   Genes: CAC0997

13. Uridine Kinase, EC 2.7.1.48
   Cytidine + dATP -> CMP + dADP  (cytoplasm)
   Genes: CAC0672

14. Uridine Kinase, EC 2.7.1.48
   dATP + Uridine -> dADP + H+ + UMP  (cytoplasm)
   Genes: CAC0672

15. Nucleoside Phosphate Kinase Cytidylate Kinase, EC 2.7.4.14, 2.7.4.22
   ATP + H+ + UMP <-> ADP + UDP  (cytoplasm)
   Genes: CAC1848 or CAC1789

16. Uracil Phosphoribosyltransferase, EC 2.4.2.9
   Diphosphate + UMP <-> 5-Phospho-alpha-D-ribose 1-diphosphate + Uracil  (cytoplasm)
   Genes: CAC2113 or CAC2879

17. AMP diphosphate phospho D ribosyltransferase, EC 2.4.2.7, 2.4.2.8
   Adenine + 5-Phospho-alpha-D-ribose 1-diphosphate -> AMP + Diphosphate  (cytoplasm)
   Genes: CAC2275 or CAC3203

18. GMP diphosphate 5 phospho alpha D ribosyltransferase, EC 2.4.2.22, 2.4.2.7, 2.4.2.8
   Guanine + H+ + 5-Phospho-alpha-D-ribose 1-diphosphate -> GMP + Diphosphate  (cytoplasm)
   Genes: CAC2275 or CAC3203 or CAC0873

19. Guanylate Kinase, EC 2.7.4.8
   ATP + GMP <-> ADP + GDP  (cytoplasm)
   Genes: CAC1718

20. GMP Reductase aminating, EC 1.7.1.7
   GMP + H+ + NADPH -> IMP + NADP+ + Ammonia  (cytoplasm)
   Genes: CAC3471

21. IMP Cyclohydrolase decyclizing, EC 3.5.4.10
   H2O + IMP <-> 1-(5'-Phosphoribosyl)-5-formamido-4-imidazolecarboxamide  (cytoplasm)
   Genes: CAC1395 or CAC2445

22. IMP Dehydrogenase, EC 1.1.1.205
   H2O + IMP + NAD+ -> H+ + NADH + Xanthosine 5'-phosphate  (cytoplasm)
   Genes: CAC2701

23. Xanthosine 5 phosphate ammonia ligase AMP forming, EC 6.3.5.2
   ATP + Ammonia + Xanthosine 5'-phosphate -> AMP + GMP + H+ + Diphosphate  (cytoplasm)
   Genes: CAC2700

24. GMP Synthase Glutamine Hydrolysing AMP forming, EC 6.3.5.2
   ATP + L-Glutamine + H2O + Xanthosine 5'-phosphate -> AMP + L-Glutamate + GMP + H+ + Diphosphate  (cytoplasm)
   Genes: CAC2700

25. 5 nucleotidase XMP, EC 3.1.3.5
   H2O + H+ + Xanthosine 5'-phosphate -> Orthophosphate + Xanthosine  (cytoplasm)
   Genes: CAC0353

26. Xanthosine orthophosphate ribosyltransferase, EC 2.4.2.1
   Orthophosphate + Xanthosine <-> H+ + alpha-D-Ribose 1-phosphate + Xanthine  (cytoplasm)
   Genes: CAC2064

27. Purine Nucleoside Phosphorylase, EC 2.4.2.1
   Adenosine + Orthophosphate <-> Adenine + H+ + alpha-D-Ribose 1-phosphate  (cytoplasm)
   Genes: CAC2064

28. Adenine Deaminase, EC 3.5.4.2
   Adenine + H2O + H+ -> Hypoxanthine + Ammonia  (cytoplasm)
   Genes: CAC0887

29. Guanosine orthophosphate ribosyltransferase, EC 2.4.2.1
   Guanosine + Orthophosphate <-> Guanine + H+ + alpha-D-Ribose 1-phosphate  (cytoplasm)
   Genes: CAC2064

30. Guanine Deaminase, EC 3.5.4.3
   Guanine + H2O + H+ -> Ammonia + Xanthine  (cytoplasm)
   Genes: CAC0282

31. Hypoxanthine Phosphoribosyltransferase, EC 2.4.2.22, 2.4.2.8
   5-Phospho-alpha-D-ribose 1-diphosphate + Xanthine -> Diphosphate + Xanthosine 5'-phosphate  (cytoplasm)
   Genes: CAC3203 or CAC0873

32. Deoxyguanosine orthophosphate ribosyltransferase, EC 2.4.2.1
   Deoxyguanosine + Orthophosphate <-> 2-Deoxy-D-ribose 1-phosphate + Guanine + H+  (cytoplasm)
   Genes: CAC2064

33. Orotate Phosphoribosyltransferase, EC 2.4.2.10
   Orotidine 5'-phosphate + Diphosphate <-> Orotate + 5-Phospho-alpha-D-ribose 1-diphosphate  (cytoplasm)
   Genes: CAC0027

34. 1 5 Phosphoribosyl 5 amino 4 imidazolecarboxamide pyrophosphate, EC 2.4.2.7
   1-(5'-Phosphoribosyl)-5-amino-4-imidazolecarboxamide + Diphosphate <-> 5-Amino-4-imidazolecarboxyamide + H+ + 5-Phospho-alpha-D-ribose 1-diphosphate  (cytoplasm)
   Genes: CAC2275

35. dihydrouracil dehydrogenase (NADP), EC 1.3.1.2
   5,6-Dihydrouracil + NADP+ <-> H+ + NADPH + Uracil  (cytoplasm)
   Genes: CAC2650

36. 2 Deoxyadenosine 5 monophosphate phosphohydrolase, EC 3.1.3.5
   dAMP + H2O + H+ -> Deoxyadenosine + Orthophosphate  (cytoplasm)

37. ATP AMP phosphotransferase, EC 2.7.4.3
   AMP + ATP + H+ <-> 2 ADP  (cytoplasm)
   Genes: CAC3112

38. Adenylate kinase, EC 2.7.4.3
   AMP + H+ + Triphosphate <-> ADP + Diphosphate  (cytoplasm)
   Genes: CAC3112

39. ATP diphosphate lyase cyclizing 3 5 cyclic AMP forming, EC 4.6.1.1
   ATP -> 3',5'-Cyclic AMP + Diphosphate  (cytoplasm)
   Genes: CAC0650

40. ADP ribose ribophosphohydrolase, EC 3.6.1.13
   ADP-ribose + H2O -> AMP + 2 H+ + D-Ribose 5-phosphate  (cytoplasm)
   Genes: CAC1854

41. Adenylosuccinate Lyase, EC 4.3.2.2
   N6-(1,2-Dicarboxyethyl)-AMP <-> AMP + Fumarate + H+  (cytoplasm)
   Genes: CAC1821

42. Adenylosuccinate Lyase, EC 4.3.2.2
   1-(5'-Phosphoribosyl)-5-amino-4-(N-succinocarboxamide)-imidazole <-> 1-(5'-Phosphoribosyl)-5-amino-4-imidazolecarboxamide + Fumarate  (cytoplasm)
   Genes: CAC1821

43. 5 Carboxyamino 1 5 phospho D ribosyl imidazole carboxymutase, EC 5.4.99.18
   5-Carboxyamino-1-(5-phospho-D-ribosyl)imidazole <-> 1-(5-Phospho-D-ribosyl)-5-amino-4-imidazolecarboxylate  (cytoplasm)
   Genes: CAC1390

44. Phosphoribosylaminoimidazole Carboxylase R04209, EC 4.1.1.21
   1-(5-Phospho-D-ribosyl)-5-amino-4-imidazolecarboxylate + H+ <-> Aminoimidazole ribotide + CO2  (cytoplasm)
   Genes: CAC1390

45. Phosphoribosylaminoimidazolesuccinocarboxamide Synthase ADP forming, EC 6.3.2.6
   1-(5-Phospho-D-ribosyl)-5-amino-4-imidazolecarboxylate + L-Aspartate + ATP + H+ -> 1-(5'-Phosphoribosyl)-5-amino-4-(N-succinocarboxamide)-imidazole + ADP + Orthophosphate  (cytoplasm)
   Genes: CAC1391

46. ATP CMP phosphotransferase, EC 2.7.4.14
   ATP + CMP -> ADP + CDP  (cytoplasm)
   Genes: CAC1848

47. nucleoside diphosphate kinase ATPCDP, EC 2.7.4.6
   ATP + CDP <-> ADP + CTP  (cytoplasm)
   Genes: CAC0997

48. CTP aminohydrolase, EC 3.5.4.13
   CTP + H2O + H+ -> Ammonia + UTP  (cytoplasm)
   Genes: CAC0025

49. UTP ammonia ligase ADP forming, EC 6.3.4.2
   ATP + Ammonia + UTP -> ADP + CTP + H+ + Orthophosphate  (cytoplasm)
   Genes: CAC2892

50. Ribonucleoside Triphosphate Reductase, EC 1.17.4.2
   CTP + Thioredoxin -> dCTP + H2O + Thioredoxin disulfide  (cytoplasm)
   Genes: CAC0480 or CAC1209

51. dCTP cytidine 5 phosphotransferase, EC 2.7.1.48
   Cytidine + dCTP -> CMP + dCDP  (cytoplasm)
   Genes: CAC0672

52. Cytidylate Kinase, EC 2.7.4.14
   ATP + dCMP <-> ADP + dCDP  (cytoplasm)
   Genes: CAC1848

53. Nucleoside Diphosphate Kinase ATPdCDP, EC 2.7.4.6
   ATP + dCDP <-> ADP + dCTP  (cytoplasm)
   Genes: CAC0997

54. DCTP Deaminase, EC 3.5.4.13
   dCTP + H2O + H+ -> dUTP + Ammonia  (cytoplasm)
   Genes: CAC0025

55. dUTP cytidine 5 phosphotransferase, EC 2.7.1.48
   Cytidine + dUTP -> CMP + dUDP  (cytoplasm)
   Genes: CAC0672

56. nucleoside diphosphate kinase ATPdUDP, EC 2.7.1.40
   ATP + dUDP <-> ADP + dUTP  (cytoplasm)
   Genes: CAC0997

57. dUTP nucleotidohydrolase, EC 3.6.1.23
   dUTP + H2O -> dUMP + H+ + Diphosphate  (cytoplasm)
   Genes: CAC1210 or CAC1425

58. Uridine Kinase, EC 2.7.1.48
   dUTP + Uridine -> dUDP + H+ + UMP  (cytoplasm)
   Genes: CAC0672

59. Uridine Kinase, EC 2.7.1.48
   dCTP + Uridine -> dCDP + H+ + UMP  (cytoplasm)
   Genes: CAC0672

60. Thioredoxin Disulfide Reductase, EC 1.8.1.9
   H+ + NADPH + Thioredoxin disulfide -> NADP+ + Thioredoxin  (cytoplasm)
   Genes: CAC0869 or CAC1548 or CAC3082

61. Ribonucleoside Diphosphate Reductase, EC 1.17.4.1
   ADP + Thioredoxin -> dADP + H2O + Thioredoxin disulfide  (cytoplasm)
   Genes: (CAC1047 or CAC3277) and CAC3276

62. Ribonucleoside Diphosphate Reductase, EC 1.17.4.1
   GDP + Thioredoxin -> dGDP + H2O + Thioredoxin disulfide  (cytoplasm)
   Genes: (CAC1047 or CAC3277) and CAC3276

63. ATP dGMP phosphotransferase, EC 2.7.4.8
   ATP + dGMP <-> ADP + dGDP  (cytoplasm)
   Genes: CAC1718

64. nucleoside diphosphate kinase ATPdGDP, EC 2.7.1.40
   ATP + dGDP <-> ADP + dGTP  (cytoplasm)
   Genes: CAC0997

65. Uridine Kinase, EC 2.7.1.48
   Cytidine + dGTP -> CMP + dGDP  (cytoplasm)
   Genes: CAC0672

66. Uridine Kinase, EC 2.7.1.48
   dGTP + Uridine -> dGDP + H+ + UMP  (cytoplasm)
   Genes: CAC0672

67. 2 Deoxycytidine diphosphate oxidized thioredoxin 2 oxidoreductase, EC 1.17.4.1
   CDP + Thioredoxin -> dCDP + H2O + Thioredoxin disulfide  (cytoplasm)
   Genes: (CAC1047 or CAC3277) and CAC3276

68. 2 Deoxyuridine 5 diphosphate oxidized thioredoxin, EC 1.17.4.1
   Thioredoxin + UDP -> dUDP + H2O + Thioredoxin disulfide  (cytoplasm)
   Genes: (CAC1047 or CAC3277) and CAC3276

69. Ribonucleoside Triphosphate Reductase, EC 1.17.4.2
   ATP + Thioredoxin -> dATP + H2O + Thioredoxin disulfide  (cytoplasm)
   Genes: CAC0480 or CAC1209

70. Ribonucleoside Triphosphate Reductase, EC 1.17.4.2
   GTP + Thioredoxin -> dGTP + H2O + Thioredoxin disulfide  (cytoplasm)
   Genes: CAC0480 or CAC1209

71. Ribonucleoside Triphosphate Reductase, EC 1.17.4.2
   Thioredoxin + UTP -> dUTP + H2O + Thioredoxin disulfide  (cytoplasm)
   Genes: CAC0480 or CAC1209

72. ribonucleoside-triphosphate reductase (CTP) (flavodoxin), EC 2.7.4.14
   CTP + Oxidized flavodoxin + H2O -> CDP + Reduced flavodoxin + Orthophosphate  (cytoplasm)
   Genes: CAC1209 or CAC0480

73. UTP L glutamine amido ligase ADP forming, EC 6.3.4.2
   ATP + L-Glutamine + H2O + UTP -> ADP + CTP + L-Glutamate + H+ + Orthophosphate  (cytoplasm)
   Genes: CAC2892

74. UTP cytidine 5 phosphotransferase, EC 2.7.1.48
   Cytidine + UTP -> CMP + UDP  (cytoplasm)
   Genes: CAC0672

75. nucleoside diphosphate kinase ATPUDP, EC 2.7.4.6
   ATP + UDP <-> ADP + UTP  (cytoplasm)
   Genes: CAC0997

76. ribonucleoside-triphosphate reductase (UTP) (flavodoxin), EC 2.7.4.14
   Oxidized flavodoxin + H2O + UTP -> Reduced flavodoxin + Orthophosphate + UDP  (cytoplasm)
   Genes: CAC1209 or CAC0480

77. Uridine Kinase, EC 2.7.1.48
   Uridine + UTP -> H+ + UDP + UMP  (cytoplasm)
   Genes: CAC0672

78. DCMP Deaminase, EC 3.5.4.12
   dCMP + H2O -> dUMP + Ammonia  (cytoplasm)
   Genes: CAC2876

79. Orotate Menaquinone reductase, EC 1.3.5.2
   (S)-Dihydroorotate + Menaquinone-8 -> Menaquinol-8 + Orotate  (cytoplasm)
   Genes: CAC2650

80. Dihydroorotase, EC 3.5.2.3
   (S)-Dihydroorotate + H2O <-> N-Carbamoyl-L-aspartate + H+  (cytoplasm)
   Genes: CAC0519

81. ATP GTP 3 diphosphotransferase, EC 2.7.6.5
   ATP + GTP -> AMP + Guanosine 3'-diphosphate 5'-triphosphate + H+  (cytoplasm)
   Genes: CAC2274 or CAC0642

82. Guanosine 3 diphosphate 5 triphosphate 5 phosphohydrolase, EC 3.6.1.11
   Guanosine 3'-diphosphate 5'-triphosphate + H2O <-> Orthophosphate + Guanosine 3',5'-bis(diphosphate)  (cytoplasm)
   Genes: CAC0621

83. guanosine 3 5 bis diphosphate 3 diphosphohydrolase, EC 3.1.7.2
   H2O + Guanosine 3',5'-bis(diphosphate) -> GDP + Diphosphate  (cytoplasm)
   Genes: CAC0621

84. GTP diphosphate lyase cyclizing 3 5 cyclic GMP forming, EC 4.6.1.1
   GTP -> 3',5'-Cyclic GMP + Diphosphate  (cytoplasm)
   Genes: CAC0650

85. nucleoside diphosphate kinase ATPGDP, EC 2.7.4.6
   ATP + GDP <-> ADP + GTP  (cytoplasm)
   Genes: CAC0997

86. nucleoside diphosphate kinase ATPdIDP, EC 2.7.4.6
   ATP + dIDP <-> ADP + dITP  (cytoplasm)
   Genes: CAC0997

87. 2 Deoxycytidine 5 monophosphate phosphohydrolase, EC 3.1.3.5
   dCMP + H2O -> Deoxycytidine + Orthophosphate  (cytoplasm)
   Genes: CAC0353

88. Deoxycytidine aminohydrolase, EC 3.5.4.5
   Deoxycytidine + H2O + H+ -> Deoxyuridine + Ammonia  (cytoplasm)
   Genes: CAC1544 or CAC2609

89. Thymidine Kinase, EC 2.7.1.21
   ATP + Deoxyuridine -> ADP + dUMP + H+  (cytoplasm)
   Genes: CAC2887

90. 5 nucleotidase CMP, EC 3.1.3.5
   CMP + H2O -> Cytidine + Orthophosphate  (cytoplasm)
   Genes: CAC0985

91. Cytidine Deaminase, EC 3.5.4.5
   Cytidine + H2O + H+ -> Ammonia + Uridine  (cytoplasm)
   Genes: CAC1544 or CAC2609

92. Uridine Kinase, EC 2.7.1.48
   ATP + Uridine -> ADP + H+ + UMP  (cytoplasm)
   Genes: CAC0672

93. Uridine Kinase, EC 2.7.1.48
   GTP + Uridine -> GDP + H+ + UMP  (cytoplasm)
   Genes: CAC0672

94. ITP uridine 5 phosphotransferase, EC 2.7.1.48
   ITP + Uridine -> H+ + IDP + UMP  (cytoplasm)
   Genes: CAC0672

95. Nucleoside Diphosphate Kinase ATPIDP, EC 2.7.4.6
   ATP + IDP <-> ADP + ITP  (cytoplasm)
   Genes: CAC0997

96. ITP cytidine 5 phosphotransferase, EC 2.7.1.48
   Cytidine + ITP -> CMP + IDP  (cytoplasm)
   Genes: CAC0672

97. Uridine Kinase warn reversibility, EC 2.7.1.48
   dTTP + Uridine -> dTDP + H+ + UMP  (cytoplasm)
   Genes: CAC0672

98. DTMP Kinase T2 Induced Deoxynucleotide Kinase, EC 2.7.4.9
   ATP + dTMP + H+ <-> ADP + dTDP  (cytoplasm)

99. nucleoside diphosphate kinase ATPdTDP, EC 2.7.4.6
   ATP + dTDP <-> ADP + dTTP  (cytoplasm)
   Genes: CAC0997

100. Uridine Kinase, EC 2.7.1.48
   Cytidine + dTTP -> CMP + dTDP  (cytoplasm)
   Genes: CAC0672

101. ATP cytidine 5 phosphotransferase, EC 2.7.1.48
   ATP + Cytidine -> ADP + CMP  (cytoplasm)
   Genes: CAC0672

102. GTP cytidine 5 phosphotransferase, EC 2.7.1.48
   Cytidine + GTP -> CMP + GDP  (cytoplasm)
   Genes: CAC0672

103. orotidine 5 phosphate carboxy lyase UMP forming, EC 4.1.1.23
   H+ + Orotidine 5'-phosphate -> CO2 + UMP  (cytoplasm)
   Genes: CAC2652

104. Pyruvate Kinase, EC 2.7.1.40
   GDP + Phosphoenolpyruvate -> GTP + Pyruvate  (cytoplasm)
   Genes: CAC0518 or CAC1036

105. Phosphoribosylamine Glycine Ligase ADP forming, EC 6.3.4.13
   ATP + Glycine + 5-Phosphoribosylamine -> ADP + 5'-Phosphoribosylglycinamide + Orthophosphate  (cytoplasm)
   Genes: CAC1396

106. GAR transformylase T, EC 2.1.2, 2.1.2.-
   ATP + Formate + 5'-Phosphoribosylglycinamide -> ADP + 5'-Phosphoribosyl-N-formylglycinamide + Orthophosphate  (cytoplasm)
   Genes: CAC1394

107. Phosphoribosylformylglycinamidine Synthase ADP forming, EC 6.3.5.3
   ATP + 5'-Phosphoribosyl-N-formylglycinamide + L-Glutamine + H2O -> ADP + 2-(Formamido)-N1-(5'-phosphoribosyl)acetamidine + L-Glutamate + Orthophosphate  (cytoplasm)
   Genes: CAC1655

108. Phosphoribosylformylglycinamidine Cyclo Ligase ADP forming, EC 6.3.3.1
   ATP + 2-(Formamido)-N1-(5'-phosphoribosyl)acetamidine -> ADP + Aminoimidazole ribotide + Orthophosphate  (cytoplasm)
   Genes: CAC1393

109. reduced FMN reductase putative, EC 1.3.1.2
   Reduced FMN + 2 H+ + NADPH -> 5,6-Dihydrouracil + Dimethylbenzimidazole + D-Erythrose 4-phosphate + NADP+  (cytoplasm)
   Genes: CAC2650

110. ribonucleoside-triphosphate reductase (ATP) (flavodoxin), EC 2.7.4.14
   ATP + Oxidized flavodoxin + H2O -> ADP + Reduced flavodoxin + Orthophosphate  (cytoplasm)
   Genes: CAC1209 or CAC0480

111. ribonucleoside-triphosphate reductase (GTP) (flavodoxin), EC 2.7.4.14
   Oxidized flavodoxin + GTP + H2O -> Reduced flavodoxin + GDP + Orthophosphate  (cytoplasm)
   Genes: CAC1209 or CAC0480

112. Urea amidohydrolase, EC 3.5.1.5
   H2O + 2 H+ + Urea -> CO2 + 2 Ammonia  (cytoplasm)

113. 2 Deoxyguanosine 5 monophosphate phosphohydrolase, EC 3.1.3.5
   dGMP + H2O -> Deoxyguanosine + Orthophosphate  (cytoplasm)

114. ATP deoxyguanosine 5 phosphotransferase, EC 2.7.1.113
   ATP + Deoxyguanosine -> ADP + dGMP  (cytoplasm)

115. 5'-nucleotidase (dTMP), EC 2.4.1.8
   dTMP + H2O + H+ -> Orthophosphate + Thymidine  (cytoplasm)
   Genes: CAC0986

116. Thymidine Kinase warn reversibility, EC 2.7.1.21
   ATP + Thymidine -> ADP + dTMP + H+  (cytoplasm)
   Genes: CAC2887

Genes: CAC0353, CAC3005, CAC0887, CAC3112, CAC0650, CAC1854, CAC2275, CAC3203, CAC1821, CAC1390, CAC2892, CAC1544, CAC2609, CAC0672, CAC1848, CAC2876, CAC0025, CAC1718, CAC2650, CAC0519, CAC2887, CAC2064, CAC1210, CAC1425, CAC1394, CAC3471, CAC2700, CAC0621, CAC2274, CAC0642, CAC0282, CAC0873, CAC1395, CAC2445, CAC2701, CAC0997, CAC0985, CAC0986, CAC2652, CAC0027, CAC0518, CAC1036, CAC1396, CAC1393, CAC1391, CAC1655, CAC1047, CAC3277, CAC3276, CAC0480, CAC1209, CAC0869, CAC1548, CAC3082, CAC1789, CAC2113, CAC2879